Cardiolipin Biosynthesis CL(16:0/22:5(7Z,10Z,13Z,16Z,19Z)/22:5(4Z,7Z,10Z,13Z,16Z)/18:1(11Z)) (SMP0077628, PW078644)

Organism: Bos taurus
Category: Metabolic

Summary:
Cardiolipin (CL) is an important component of the inner mitochondrial membrane where it constitutes about 20% of the total lipid composition. It is essential for the optimal function of numerous enzymes that are involved in mitochondrial energy metabolism. (Wikipedia) Cardiolipin biosynthesis occurs mainly in the mitochondria, but there also exists an alternative synthesis route for CDP-diacylglycerol that takes place in the endoplasmic reticulum. This second route may supplement this pathway. All membrane-localized enzymes are coloured dark green in the image. First, dihydroxyacetone phosphate (or glycerone phosphate) from glycolysis is used by the cytosolic enzyme glycerol-3-phosphate dehydrogenase [NAD(+)] to synthesize sn-glycerol 3-phosphate. Second, the mitochondrial outer membrane enzyme glycerol-3-phosphate acyltransferase esterifies an acyl-group to the sn-1 position of sn-glycerol 3-phosphate to form 1-acyl-sn-glycerol 3-phosphate (lysophosphatidic acid or LPA). Third, the enzyme 1-acyl-sn-glycerol-3-phosphate acyltransferase converts LPA into phosphatidic acid (PA or 1,2-diacyl-sn-glycerol 3-phosphate) by esterifying an acyl-group to the sn-2 position of the glycerol backbone. PA is then transferred to the inner mitochondrial membrane to continue cardiolipin synthesis. Fourth, magnesium-dependent phosphatidate cytidylyltransferase catalyzes the conversion of PA into CDP-diacylglycerol. Fifth, CDP-diacylglycerol--glycerol-3-phosphate 3-phosphatidyltransferase synthesizes phosphatidylglycerophosphate (PGP). Sixth, phosphatidylglycerophosphatase and protein-tyrosine phosphatase dephosphorylates PGP to form phosphatidylglycerol (PG). Last, cardiolipin synthase catalyzes the synthesis of cardiolipin by transferring a phosphatidyl group from a second CDP-diacylglycerol to PG. It requires a divalent metal cation cofactor.

Proteins:
Glycerol-3-phosphate dehydrogenase [NAD(+)], cytoplasmic (GPD1, Q5EA88); Phosphatidate cytidylyltransferase 2 (CDS2, A0JNC1); Dihydroxyacetone phosphate acyltransferase (GNPAT, A4IF87); CDP-diacylglycerol--glycerol-3-phosphate 3-phosphatidyltransferase, mitochondrial (PGS1, Q2KJ28); CRLS1 protein (CRLS1, A5PJS7); Protein tyrosine phosphatase, mitochondrial 1 (PTPMT1, Q2NKZ7); 1-acyl-sn-glycerol-3-phosphate acyltransferase delta (AGPAT4, Q5E9R2)

Metabolites:
CDP-DG(16:0/22:5(7Z,10Z,13Z,16Z,19Z)); CDP-DG(22:5(4Z,7Z,10Z,13Z,16Z)/18:1(11Z)); CL(16:0/22:5(7Z,10Z,13Z,16Z,19Z)/22:5(4Z,7Z,10Z,13Z,16Z)/18:1(11Z)); Clupanodonoyl-CoA; Coenzyme A; Cytidine monophosphate; Cytidine triphosphate; Dihydroxyacetone phosphate; Glycerol 3-phosphate; Hydrogen Ion; LPA(16:0/0:0); NAD; NADH; PA(16:0/22:5(7Z,10Z,13Z,16Z,19Z)); PG(16:0/22:5(7Z,10Z,13Z,16Z,19Z)); PGP(16:0/22:5(7Z,10Z,13Z,16Z,19Z)); Palmityl-CoA; Phosphate; Pyrophosphate; Water

Reactions:
1. NADH + Dihydroxyacetone phosphate + Hydrogen Ion => NAD + Glycerol 3-phosphate; enzyme: Glycerol-3-phosphate dehydrogenase [NAD(+)], cytoplasmic (GPD1)
2. Palmityl-CoA + Glycerol 3-phosphate => Coenzyme A + LPA(16:0/0:0); enzyme: Dihydroxyacetone phosphate acyltransferase (GNPAT)
3. Clupanodonoyl-CoA + LPA(16:0/0:0) => Coenzyme A + PA(16:0/22:5(7Z,10Z,13Z,16Z,19Z)); enzyme: 1-acyl-sn-glycerol-3-phosphate acyltransferase delta (AGPAT4)
4. Transport: PA(16:0/22:5(7Z,10Z,13Z,16Z,19Z)) [Mitochondrial Outer Membrane] => PA(16:0/22:5(7Z,10Z,13Z,16Z,19Z)) [Mitochondrial Inner Membrane]
5. PA(16:0/22:5(7Z,10Z,13Z,16Z,19Z)) + Cytidine triphosphate => CDP-DG(16:0/22:5(7Z,10Z,13Z,16Z,19Z)) + Pyrophosphate; enzyme: Phosphatidate cytidylyltransferase 2 (CDS2); EC 2.7.7.41
6. CDP-DG(16:0/22:5(7Z,10Z,13Z,16Z,19Z)) + Glycerol 3-phosphate => Cytidine monophosphate + PGP(16:0/22:5(7Z,10Z,13Z,16Z,19Z)); enzyme: CDP-diacylglycerol--glycerol-3-phosphate 3-phosphatidyltransferase, mitochondrial (PGS1); EC 2.7.8.5
7. Water + PGP(16:0/22:5(7Z,10Z,13Z,16Z,19Z)) => PG(16:0/22:5(7Z,10Z,13Z,16Z,19Z)) + Phosphate; enzyme: Protein tyrosine phosphatase, mitochondrial 1 (PTPMT1)
8. CDP-DG(22:5(4Z,7Z,10Z,13Z,16Z)/18:1(11Z)) + PG(16:0/22:5(7Z,10Z,13Z,16Z,19Z)) => Cytidine monophosphate + CL(16:0/22:5(7Z,10Z,13Z,16Z,19Z)/22:5(4Z,7Z,10Z,13Z,16Z)/18:1(11Z)); enzyme: CRLS1 protein (CRLS1)

Linked pathways:
Glycolysis via Dihydroxyacetone phosphate